Model Exported from COBRA Toolbox (emilpaulitz/PCM): Phylloquinone biosynthesis
Organism: an organism or community that the file does not name
11 reactions and 2 genes.

reaction | equation | compartment | EC | gene rule | PMID
(1R,6R)-6-hydroxy-2-succinylcyclohexa-2,4-diene-1-carboxylate hydrolyase (2-succinylbenzoate-forming) | (1R,6R)-6-Hydroxy-2-succinylcyclohexa-2,4-diene-1-carboxylate -> H2O, water + 2-Succinylbenzoate | chloroplast | 4.2.1.113 | At1g68890/At1g68900 | -
R12254 | O2, oxygen + 2 1,4-Dihydroxy-2-naphthoate <-> 2 H2O, water + 2 2-Carboxy-1,4-naphthoquinone | chloroplast | - | - | -
1,4-dihydroxy-2-naphthoyl-CoA hydrolase | H2O, water + 1,4-Dihydroxy-2-naphthoyl-CoA <-> CoA + 4 H+, proton + 1,4-Dihydroxy-2-naphthoate | chloroplast | 3.1.2.28 | - | -
2-succinyl-5-enolpyruvyl-6-hydroxy-3-cyclohexene-1-carboxylate synthase | alpha-Ketoglutarate, 2-Oxoglutarate + 2 H+, proton + Isochorismate -> CO2, carbon dioxide + 2-Succinyl-5-enolpyruvyl-6-hydroxy-3-cyclohexene-1-carboxylate | chloroplast | 2.2.1.9 | At1g68890/At1g68900 | -
2-succinyl-6-hydroxy-2,4-cyclohexadiene-1-carboxylate synthase | 2-Succinyl-5-enolpyruvyl-6-hydroxy-3-cyclohexene-1-carboxylate -> Pyruvate + H+, proton + (1R,6R)-6-Hydroxy-2-succinylcyclohexa-2,4-diene-1-carboxylate | chloroplast | 4.2.99.20 | At1g68890/At1g68900 | -
O-succinylbenzoate:CoA ligase (AMP-forming) | Adenosine 5-triphosphate + CoA + 3 H+, proton + 2-Succinylbenzoate -> Diphosphate, Pyrophosphate + Adenosine 5-monophosphate + 2-Succinylbenzoyl-CoA | chloroplast | 6.2.1.26 | At1g30520 | -
4-(2-carboxyphenyl)-4-oxobutanoyl-CoA dehydratase (cyclizing) | 2-Succinylbenzoyl-CoA -> H2O, water + 1,4-Dihydroxy-2-naphthoyl-CoA | chloroplast | 4.1.3.36 | - | -
dithiothreitol reductase; mechanism unknown; required forphylloquinone biosynthesis | NADPH + H+, proton + Oxidized dithiothreitol -> NADP+ + Dithiothreitol | chloroplast | - | - | -
phylloquinone:oxidized-dithiothreitol oxidoreductase | Vitamin K1 epoxide + Dithiothreitol -> H2O, water + Phylloquinone + Oxidized dithiothreitol | chloroplast | 1.17.4.4 | - | -
peptidyl-glutamate 4-carboxylase (2-methyl-3-phytyl-1,4-naphthoquinone-epoxidizing) | O2, oxygen + CO2, carbon dioxide + Phylloquinol + Gla protein precursor -> H2O, water + Vitamin K1 epoxide + Gla protein | chloroplast | 4.1.1.90 | - | -
recycling of Gla protein precursor; mechanism unknown; required for phylloquinone biosynthesis | Gla protein -> CO2, carbon dioxide + Gla protein precursor | chloroplast | - | - | -